Cardiolipin Biosynthesis CL(10:0(3-OH)/17:0cycw7/10:0(3-OH)/17:0cycw7) (SMP0676814)

Organism: Acidaminococcus intestini RyC-MR95
Category: Metabolite Pathway / Metabolic
Propagated by homology from SMP0641358

Summary
Phospholipids are membrane components in E. coli. The major phospholipids of E. coli are phosphatidylethanolamine, phosphatidylglycerol, and cardiolipin. All phospholipids contain sn-glycerol-3-phosphate esterified with fatty acids at the sn-1 and sn-2 positions. The reaction starts from a glycerone phosphate (dihydroxyacetone phosphate) produced in glycolysis. The glycerone phosphate is transformed into an sn-glycerol 3-phosphate (glycerol 3 phosphate) by NADPH-driven glycerol-3-phosphate dehydrogenase. sn-Glycerol 3-phosphate is transformed to a 1-acyl-sn-glycerol 3-phosphate (lysophosphatidic acid). This can be achieved by an sn-glycerol-3-phosphate acyltransferase that interacts either with a long-chain acyl-CoA or with an acyl-[acp]. The 1-acyl-sn-glycerol 3-phosphate is transformed into a 1,2-diacyl-sn-glycerol 3-phosphate (phosphatidic acid) through a 1-acylglycerol-3-phosphate O-acyltransferase. This compound is then converted into a CPD-diacylglycerol through a CTP phosphatidate cytididyltransferase. CPD-diacylglycerol can be transformed either into an L-1-phosphatidylserine or an L-1-phosphatidylglycerol-phosphate through a phosphatidylserine synthase or a phosphatidylglycerophosphate synthase, respectively. The L-1-phosphatidylserine transforms into L-1-phosphatidylethanolamine through a phosphatidylserine decarboxylase. On the other hand, L-1-phosphatidylglycerol-phosphate gets transformed into an L-1-phosphatidyl-glycerol through a phosphatidylglycerophosphatase. These 2 products combine to produce a cardiolipin and an ethanolamine. The L-1 phosphatidyl-glycerol can also interact with cardiolipin synthase resulting in a glycerol and a cardiolipin.